AGORA2 Helicobacter pylori Hp H 24c: Urea cycle
Organism: Helicobacter pylori Hp H 24c
5 reactions and 7 genes.
Reactions are grouped by the subsystem they have in other AGORA2 strains.

- L-arginine + H2O => Ornithine + Urea in the cytoplasm. Arginase (EC 3.5.3.1), encoded by AYS49_RS07925 or WP_000604480.1.
- L-arginine + Glycine <=> guanidinoacetic acid + Ornithine in the cytoplasm. Glycine Amidinotransferase, Cytosolic (EC 2.1.4.1), encoded by WP_001155081.1 or AYS49_RS07675.
- H+ + Ornithine => CO2 + Putrescine in the cytoplasm. Ornithine Decarboxylase (EC 4.1.1.17), encoded by AYS49_RS01790 or WP_000483628.1.
- S-Adenosylmethioninamine + Putrescine => 5-Methylthioadenosine + H+ + Spermidine in the cytoplasm. Spermidine Synthase (EC 2.5.1.16), encoded by AYS49_RS05710.
- L-Glutamate 5-semialdehyde => 1-Pyrroline-5-carboxylate + H2O + H+ in the cytoplasm. L-Glutamate 5-Semialdehyde Dehydratase (Spontaneous), no gene assigned.